Biotin metabolism in Homo sapiens
Subsystem of brain_model (sysbiolux/ISB705MetabolicNetworkModeling), a genome-scale metabolic model of Homo sapiens. It holds 10 reactions and 2 genes.

1. "Apocarboxylase Formation, Mitochondrial" (APOCFm)
   Apocarboxlase (No Lys Residue) + L-Lysine → Hydrogen Ion + H2O + Apoc-Lysine  (mitochondrion)

2. "Holocarboxylase Synthestase (Biotin Protein Ligase), Mitochondrial" (BTNPLm)
   Apoc-Lysine + Biotinyl-5'-AMP → Hydrogen Ion + AMP + Holocarboxylase (Biotin Covalent Bound To Lys Residue Of Apoc)  (mitochondrion)
   Genes: HLCS

3. "Proteolysis of ApoC-Lys-Biotin, Mitochondrial" (APOC_LYS_BTNPm)
   H2O + Holocarboxylase (Biotin Covalent Bound To Lys Residue Of Apoc) → Apocarboxlase (No Lys Residue) + Biocytin  (mitochondrion)

4. "Biotinidase (Biotin), Mitochondrial" (BTNDm), EC 3.5.1.12
   H2O + Biocytin → L-Lysine + Biotin  (mitochondrion)
   Genes: BTD

5. "Biotin-[Acetyl Coenzyme A-Carboxylase] Ligase, Mitochondrial" (BACCLm), EC 6.2.1.11, 6.3.4.10, 6.3.4.11, 6.3.4.15, 6.3.4.9
   Hydrogen Ion + ATP + Biotin → Pyrophosphate + Biotinyl-5'-AMP  (mitochondrion)
   Genes: HLCS

6. Apocarboxylase Formation (APOCF)
   L-Lysine + Apocarboxlase (No Lys Residue) → Hydrogen Ion + H2O + Apoc-Lysine  (cytosol)

7. Holocarboxylase Synthestase (Biotin Protein Ligase) (BTNPL)
   Apoc-Lysine + Biotinyl-5'-AMP → Hydrogen Ion + AMP + Holocarboxylase (Biotin Covalent Bound To Lys Residue Of Apoc)  (cytosol)
   Genes: HLCS

8. Proteolysis of ApoC-Lys-Biotin (APOC_LYS_BTNP)
   H2O + Holocarboxylase (Biotin Covalent Bound To Lys Residue Of Apoc) → Apocarboxlase (No Lys Residue) + Biocytin  (cytosol)

9. Biotinidase (Biotin) (BTND1), EC 3.5.1.12
   H2O + Biocytin → L-Lysine + Biotin  (cytosol)
   Genes: BTD

10. Biotin-[Acetyl Coenzyme A-Carboxylase] Ligase (BACCL), EC 6.2.1.11, 6.3.4.10, 6.3.4.11, 6.3.4.15, 6.3.4.9
   Hydrogen Ion + ATP + Biotin → Pyrophosphate + Biotinyl-5'-AMP  (cytosol)
   Genes: HLCS

Genes: HLCS, BTD